metaCycRxns (SysBioChalmers/RAVEN): fatty acid beta-oxidation (peroxisome, yeast)
Organism: an organism or community that the file does not name
5 reactions.

1. RXN66-485
   D-3-HYDROXYACYL-COA + NAD → 3-KETOACYL-COA + NADH + H+
   Evidence: PMID 20558530

2. 2-methylacetoacetyl-CoA thiolase [misleading] (KETOACYLCOATHIOL-RXN), EC 2.3.1.16
   3-KETOACYL-COA + CoA → Acetyl-CoA + Saturated-Fatty-Acyl-CoA

3. acyl-CoA oxidase (octadecanoyl-CoA), peroxisomal (RXN-11026), EC 1.3.3.6
   O2 + Saturated-Fatty-Acyl-CoA → H2O2 + trans-2,3-dehydroacyl-CoA

4. rxn03874 (RXN-7699), EC 4.2.1.119
   D-3-HYDROXYACYL-COA ⇌ trans-2,3-dehydroacyl-CoA + H2O

5. 2,3,4-saturated fatty acyl-CoA synthetase (ACYLCOASYN-RXN)
   ATP + CoA + CPD66-39 → AMP + PPi + Saturated-Fatty-Acyl-CoA